One subsystem of GCF_022693545.1 (pascalaldo/bigg_models_data), a genome-scale metabolic model of an organism or community that the file does not name: 5 reactions and 26 genes.
The model file names no subsystems; reactions are grouped by the subsystem or pathway that their identifiers have in BiGG, VMH, KEGG or MetaCyc, so a group may be only a fragment of its pathway.

1. CELLBpts_2
   Cellobiose [extracellular space] + 2 H+ [cytosol] + Phosphoenolpyruvate [cytosol] => Cellobiose 6 phosphate C12H21O14P [cytosol] + Pyruvate [cytosol]
   Genes: CLOINNGCF_022693545_14975 or CLOINNGCF_022693545_19245 or (CLOINNGCF_022693545_08210 and CLOINNGCF_022693545_08215 and CLOINNGCF_022693545_08220) or (CLOINNGCF_022693545_11045 and CLOINNGCF_022693545_19305 and CLOINNGCF_022693545_19345) or (CLOINNGCF_022693545_17300 and CLOINNGCF_022693545_19245 and CLOINNGCF_022693545_19250)

2. DACHpts
   Diacetylchitobiose [extracellular space] + Phosphoenolpyruvate [cytosol] => Diacetylchitobiose-6-phosphate [cytosol] + Pyruvate [cytosol]
   Genes: CLOINNGCF_022693545_09285 and CLOINNGCF_022693545_09290 and CLOINNGCF_022693545_09295

3. GLCADpts
   Alpha D-glucose [extracellular space] + Phosphoenolpyruvate [cytosol] => Alpha-D-glucose 6 phosphate [cytosol] + Pyruvate [cytosol]
   Genes: CLOINNGCF_022693545_11735 or CLOINNGCF_022693545_11750 or CLOINNGCF_022693545_19605 or CLOINNGCF_022693545_19800 or (CLOINNGCF_022693545_11735 and CLOINNGCF_022693545_19810)

4. D-sorbitol transport via PEP:Pyr PTS
   Phosphoenolpyruvate [cytosol] + D-Sorbitol [extracellular space] => Pyruvate [cytosol] + D-Sorbitol 6-phosphate [cytosol]
   Genes: (CLOINNGCF_022693545_01690 and CLOINNGCF_022693545_16255) or (CLOINNGCF_022693545_09555 and CLOINNGCF_022693545_14780 and CLOINNGCF_022693545_14785) or (CLOINNGCF_022693545_09585 and CLOINNGCF_022693545_14775 and CLOINNGCF_022693545_14780 and CLOINNGCF_022693545_14785)

5. TGTpts
   Phosphoenolpyruvate [cytosol] + Tagatose [extracellular space] => Pyruvate [cytosol] + D-Tagatose 6-phosphate [cytosol]
   Genes: CLOINNGCF_022693545_07605

Genes: CLOINNGCF_022693545_14975, CLOINNGCF_022693545_19245, CLOINNGCF_022693545_08210, CLOINNGCF_022693545_08215, CLOINNGCF_022693545_08220, CLOINNGCF_022693545_11045, CLOINNGCF_022693545_19305, CLOINNGCF_022693545_19345, CLOINNGCF_022693545_17300, CLOINNGCF_022693545_19250, CLOINNGCF_022693545_09285, CLOINNGCF_022693545_09290, CLOINNGCF_022693545_09295, CLOINNGCF_022693545_11735, CLOINNGCF_022693545_11750, CLOINNGCF_022693545_19605, CLOINNGCF_022693545_19800, CLOINNGCF_022693545_19810, CLOINNGCF_022693545_01690, CLOINNGCF_022693545_16255, CLOINNGCF_022693545_09555, CLOINNGCF_022693545_14780, CLOINNGCF_022693545_14785, CLOINNGCF_022693545_09585, CLOINNGCF_022693545_14775, CLOINNGCF_022693545_07605

Subsystem: PEP-dependent transporter